Gut microbiome atlas model msp_0596: Methane metabolism
Organism: Clostridiales bacterium UBA4696 (metagenomic species pangenome msp_0596)
6 reactions.
The model file names no subsystems; reactions are grouped by the subsystem or pathway that their identifiers have in BiGG, VMH, KEGG or MetaCyc, so a group may be only a fragment of its pathway.

1. Hydrogen:(acceptor) oxidoreductase, EC 1.12.98.1
   Coenzyme F420 + H2 => Reduced coenzyme F420  (cytosol)

2. carbon-monoxide,water:ferredoxin oxidoreductase, EC 1.2.7.4
   H2O + CO + Oxidizedferredoxin <=> CO2 + 3 H+ + Reducedferredoxin  (cytosol)

3. rxn07849, EC 1.2.99.5
   H2O + Formylmethanofuran <=> Formate + Methanofuran  (cytosol)

4. ATP:D-fructose-6-phosphate 1-phosphotransferase, EC 2.7.1.11
   ATP + D-fructose-6-phosphate => ADP + D-fructose-1,6-bisphosphate  (cytosol)

5. D-Fructose-1,6-bisphosphate 1-phosphohydrolase, EC 3.1.3.11
   H2O + D-fructose-1,6-bisphosphate => Phosphate + H+ + D-fructose-6-phosphate  (cytosol)

6. D-Fructose-1,6-bisphosphate D-glyceraldehyde-3-phosphate-lyase, EC 4.1.2.13
   D-fructose-1,6-bisphosphate <=> Glycerone-phosphate + Glyceraldehyde3-phosphate  (cytosol)